AGORA2 Finegoldia magna ATCC 29328: Glycerophospholipid metabolism
Organism: Finegoldia magna ATCC 29328
100 reactions and 9 genes.

- 14-methyl-hexa-decanoyl-ACP + CoA <=> acyl carrier protein + fa12coa,Anteiso-C17:0 CoA Anteisoheptadecanoyl-CoA in the cytosol. 14-methyl-hexa-decanoyl-ACP[acyl-carrier-protein] transferase (EC 2.3.1.180), no gene assigned.
- 2-methylbutanoyl-CoA(4-) + acyl carrier protein <=> 2-methylbutanoyl-ACP,2-methylbutyryl-ACP + CoA in the cytosol. 2-methylbutanoyl-CoA[acyl-carrier-protein] transferase (EC 2.3.1.180), no gene assigned.
- 15-methyl-hexa-decanoyl-ACP + CoA <=> acyl carrier protein + fa11coa, Iso-C17:0 CoA Isoheptadecanoyl-CoA in the cytosol. 15-methyl-hexa-decanoyl-ACP[acyl-carrier-protein] transferase (EC 2.3.1.180), no gene assigned.
- acyl carrier protein + Isovaleryl-CoA <=> 3-methylbutanoyl-ACP,isovaleryl-ACP + CoA in the cytosol. 3-methylbutanoyl-CoA[acyl-carrier-protein] transferase (EC 2.3.1.180), no gene assigned.
- 1-isoheptadecanoyl-sn-glycerol 3-phosphate (15-methyl-hexadecanoyl, iso-C17) + fa11coa, Iso-C17:0 CoA Isoheptadecanoyl-CoA => CoA + 1,2-diisoheptadecanoyl-sn-glycerol 3-phosphate (15-methyl-hexadecanoyl, iso-C17) in the cytosol. isoheptadecanoyl-1-acylglycerol-3-phosphate O-acyltransferase (EC 2.3.1.51), encoded by g.927.peg.564.
- CTP + H+ + 1,2-diisoheptadecanoyl-sn-glycerol 3-phosphate (15-methyl-hexadecanoyl, iso-C17) => CDP-1,2-diisoheptadecanoylglycerol (15-methyl-hexadecanoyl, iso-C17) + Diphosphate in the cytosol. isoheptadecanoyl-phosphatidate cytidylyltransferase (EC 2.7.7.41), encoded by g.927.peg.1750.
- CDP-1,2-diisoheptadecanoylglycerol (15-methyl-hexadecanoyl, iso-C17) + Glycerol 3-phosphate => CMP + H+ + Phosphatidylglycerophosphate (15-methyl-hexadecanoyl, iso-C17) in the cytosol. isoheptadecanoyl-CDPdiacylglycerolsn-glycerol-3-phosphate 3-phosphatidyltransferase (EC 2.7.8.5), encoded by g.927.peg.1428.
- H2O + Phosphatidylglycerophosphate (15-methyl-hexadecanoyl, iso-C17) => Phosphatidylglycerol (15-methyl-hexadecanoyl, iso-C17) + phosphate in the cytosol. isoheptadecanoyl-Phosphatidylglycerophosphate phosphohydrolase (EC 3.1.3.27), no gene assigned.
- 2 Phosphatidylglycerol (15-methyl-hexadecanoyl, iso-C17) <=> cardiolipin (15-methyl-hexadecanoyl, iso-C17) + Glycerol in the cytosol. isoheptadecanoyl-cardiolipin synthase (EC 2.7.8.-), encoded by g.927.peg.22.
- 2 Phosphatidylglycerol (ditetradecanoyl, n-C14:0) <=> cardiolipin (tetratetradecanoyl, n-C14:0) + Glycerol in the cytosol. myristoyl-cardiolipin synthase (EC 2.7.8.-), encoded by g.927.peg.22.
- 2 Phosphatidylglycerol (dihexadecanoyl, n-C16:0) <=> cardiolipin (tetrahexadecanoyl, n-C16:0) + Glycerol in the cytosol. palmitoyl-cardiolipin synthase (EC 2.7.8.-), encoded by g.927.peg.22.
- 2 Phosphatidylglycerol (dioctadecanoyl, n-C18:0) <=> cardiolipin (tetraoctadecanoyl, n-C18:0) + Glycerol in the cytosol. stearoyl-cardiolipin synthase (EC 2.7.8.-), encoded by g.927.peg.22.
- 2 Phosphatidylglycerol (12-methyl-tetradecanoyl, anteiso-C15) <=> cardiolipin (12-methyl-tetradecanoyl, anteiso-C15) + Glycerol in the cytosol. anteisopentadecanoyl-cardiolipin synthase (EC 2.7.8.-), encoded by g.927.peg.22.
- 2 Phosphatidylglycerol (14-methyl-hexadecanoyl, anteiso-C17) <=> cardiolipin (14-methyl-hexadecanoyl, anteiso-C17) + Glycerol in the cytosol. anteisoheptadecanoyl-cardiolipin synthase (EC 2.7.8.-), encoded by g.927.peg.22.
- 2 Phosphatidylglycerol (12-methyltridecanoyl, iso-C14) <=> cardiolipin (12-methyl-tridecanoyl, iso-C14) + Glycerol in the cytosol. isotetradecanoyl-cardiolipin synthase (EC 2.7.8.-), encoded by g.927.peg.22.
- 2 Phosphatidylglycerol (13-methyltetradecanoyl, iso-C15) <=> cardiolipin (13-methyl-tetradecanoyl, iso-C15) + Glycerol in the cytosol. isopentadecanoyl-cardiolipin synthase (EC 2.7.8.-), encoded by g.927.peg.22.
- 2 Phosphatidylglycerol (14-methylpentadecanoyl, iso-C16) <=> cardiolipin (14-methyl-pentadecanoyl, iso-C16) + Glycerol in the cytosol. isohexadecanoyl-cardiolipin synthase (EC 2.7.8.-), encoded by g.927.peg.22.
- CDP-1,2-diisoheptadecanoylglycerol (15-methyl-hexadecanoyl, iso-C17) + L-serine => CMP + H+ + Phosphatidylserine (15-methyl-hexadecanoyl, iso-C17) in the cytosol. isoheptadecanoyl-CDPdiacylglycerol-serine O-phosphatidyltransferase (EC 2.7.8.8), no gene assigned.
- H+ + Phosphatidylserine (15-methyl-hexadecanoyl, iso-C17) => CO2 + Phosphatidylethanolamine (15-methyl-hexadecanoyl, iso-C17) in the cytosol. isoheptadecanoyl-phosphatidylserine decarboxylase (EC 4.1.1.65), no gene assigned.
- H2O + 1,2-diisoheptadecanoyl-sn-glycerol 3-phosphate (15-methyl-hexadecanoyl, iso-C17) => 1,2-Diisoheptadecanoyl-sn-glycerol + phosphate in the cytosol. isoheptadecanoyl-phosphatidic acid phosphatase (EC 3.1.3.4), no gene assigned.
- 1,2-Diisoheptadecanoyl-sn-glycerol + ATP => ADP + H+ + 1,2-diisoheptadecanoyl-sn-glycerol 3-phosphate (15-methyl-hexadecanoyl, iso-C17) in the cytosol. isoheptadecanoyl-Diacylglycerol kinase (EC 2.7.1.107), encoded by g.927.peg.1509.
- Glycerol 3-phosphate + fa11coa, Iso-C17:0 CoA Isoheptadecanoyl-CoA => 1-isoheptadecanoyl-sn-glycerol 3-phosphate (15-methyl-hexadecanoyl, iso-C17) + CoA in the cytosol. isoheptadecanoyl-glycerol-3-phosphate O-acyltransferase (EC 2.3.1.15), encoded by g.927.peg.582 and g.927.peg.791.
- 1-anteisoheptadecanoyl-sn-glycerol 3-phosphate (14-methyl-hexadecanoyl, anteiso-C17) + fa12coa,Anteiso-C17:0 CoA Anteisoheptadecanoyl-CoA => CoA + 1,2-dianteisoheptadecanoyl-sn-glycerol 3-phosphate (14-methyl-hexadecanoyl, anteiso-C17) in the cytosol. anteisoheptadecanoyl-1-acylglycerol-3-phosphate O-acyltransferase (EC 2.3.1.51), encoded by g.927.peg.564.
- CTP + H+ + 1,2-dianteisoheptadecanoyl-sn-glycerol 3-phosphate (14-methyl-hexadecanoyl, anteiso-C17) => CDP-1,2-dianteisoheptadecanoylglycerol (14-methyl-hexadecanoyl, anteiso-C17) + Diphosphate in the cytosol. anteisoheptadecanoyl-phosphatidate cytidylyltransferase (EC 2.7.7.41), encoded by g.927.peg.1750.
- CDP-1,2-dianteisoheptadecanoylglycerol (14-methyl-hexadecanoyl, anteiso-C17) + Glycerol 3-phosphate => CMP + H+ + Phosphatidylglycerophosphate (14-methyl-hexadecanoyl, anteiso-C17) in the cytosol. anteisoheptadecanoyl-CDPdiacylglycerolsn-glycerol-3-phosphate 3-phosphatidyltransferase (EC 2.7.8.5), encoded by g.927.peg.1428.
- H2O + Phosphatidylglycerophosphate (14-methyl-hexadecanoyl, anteiso-C17) => Phosphatidylglycerol (14-methyl-hexadecanoyl, anteiso-C17) + phosphate in the cytosol. anteisoheptadecanoyl-Phosphatidylglycerophosphate phosphohydrolase (EC 3.1.3.27), no gene assigned.
- CDP-1,2-dianteisoheptadecanoylglycerol (14-methyl-hexadecanoyl, anteiso-C17) + L-serine => CMP + H+ + Phosphatidylserine (14-methyl-hexadecanoyl, anteiso-C17) in the cytosol. anteisoheptadecanoyl-CDPdiacylglycerol-serine O-phosphatidyltransferase (EC 2.7.8.8), no gene assigned.
- H+ + Phosphatidylserine (14-methyl-hexadecanoyl, anteiso-C17) => CO2 + Phosphatidylethanolamine (14-methyl-hexadecanoyl, anteiso-C17) in the cytosol. anteisoheptadecanoyl-phosphatidylserine decarboxylase (EC 4.1.1.65), no gene assigned.
- H2O + 1,2-dianteisoheptadecanoyl-sn-glycerol 3-phosphate (14-methyl-hexadecanoyl, anteiso-C17) => 1,2-Dianteisoheptadecanoyl-sn-glycerol + phosphate in the cytosol. anteisoheptadecanoyl-phosphatidic acid phosphatase (EC 3.1.3.4), no gene assigned.
- 1,2-Dianteisoheptadecanoyl-sn-glycerol + UDPglucose <=> H+ + Monoglucosyl-1,2 dianteisoheptadecanoylglycerol + UDP in the cytosol. anteisoheptadecanoyl-UDP-glucosyltransferase (monoglucosyl), no gene assigned.
- Monoglucosyl-1,2 dianteisoheptadecanoylglycerol + UDPglucose <=> Diglucosyl-1,2 dianteisoheptadecanoylglycerol + H+ + UDP in the cytosol. anteisoheptadecanoyl-UDP-glucosyltransferase (diglucosyl), no gene assigned.
- 1,2-Dianteisoheptadecanoyl-sn-glycerol + ATP => ADP + H+ + 1,2-dianteisoheptadecanoyl-sn-glycerol 3-phosphate (14-methyl-hexadecanoyl, anteiso-C17) in the cytosol. anteisoheptadecanoyl-Diacylglycerol kinase (EC 2.7.1.107), encoded by g.927.peg.1509.
- fa12coa,Anteiso-C17:0 CoA Anteisoheptadecanoyl-CoA + Glycerol 3-phosphate => 1-anteisoheptadecanoyl-sn-glycerol 3-phosphate (14-methyl-hexadecanoyl, anteiso-C17) + CoA in the cytosol. anteisoheptadecanoyl-glycerol-3-phosphate O-acyltransferase (EC 2.3.1.15), encoded by g.927.peg.791 and g.927.peg.582.
- 1,2-Diacyl-sn-glycerol (didodecanoyl, n-C12:0) + ATP => ADP + H+ + 1,2-didodecanoyl-sn-glycerol 3-phosphate in the cytosol. diacylglycerol kinase (n-C12:0) (EC 2.7.1.107), encoded by g.927.peg.1509.
- CTP + H+ + 1,2-didodecanoyl-sn-glycerol 3-phosphate => CDP-1,2-didodecanoylglycerol + Diphosphate in the cytosol. CDP-diacylglycerol synthetase (n-C12:0) (EC 2.7.7.41), encoded by g.927.peg.1750.
- CDP-1,2-didodecanoylglycerol + Glycerol 3-phosphate => CMP + H+ + Phosphatidylglycerophosphate (didodecanoyl, n-C12:0) in the cytosol. Phosphatidylglycerol synthase (n-C12:0) (EC 2.7.8.5), encoded by g.927.peg.1428.
- 1,2-Diacyl-sn-glycerol (ditetradecanoyl, n-C14:0) + ATP => ADP + H+ + 1,2-ditetradecanoyl-sn-glycerol 3-phosphate in the cytosol. diacylglycerol kinase (n-C14:0) (EC 2.7.1.107), encoded by g.927.peg.1509.
- CTP + H+ + 1,2-ditetradecanoyl-sn-glycerol 3-phosphate => CDP-1,2-ditetradecanoylglycerol + Diphosphate in the cytosol. CDP-diacylglycerol synthetase (n-C14:0) (EC 2.7.7.41), encoded by g.927.peg.1750.
- CDP-1,2-ditetradecanoylglycerol + Glycerol 3-phosphate => CMP + H+ + Phosphatidylglycerophosphate (ditetradecanoyl, n-C14:0) in the cytosol. Phosphatidylglycerol synthase (n-C14:0) (EC 2.7.8.5), encoded by g.927.peg.1428.
- 1,2-Diacyl-sn-glycerol (ditetradec-7-enoyl, n-C14:1) + ATP => ADP + H+ + 1,2-ditetradec-7-enoyl-sn-glycerol 3-phosphate in the cytosol. diacylglycerol kinase (n-C14:1) (EC 2.7.1.107), encoded by g.927.peg.1509.
- CTP + H+ + 1,2-ditetradec-7-enoyl-sn-glycerol 3-phosphate => CDP-1,2-ditetradec-7-enoylglycerol + Diphosphate in the cytosol. CDP-diacylglycerol synthetase (n-C14:1) (EC 2.7.7.41), encoded by g.927.peg.1750.
- CDP-1,2-ditetradec-7-enoylglycerol + Glycerol 3-phosphate => CMP + H+ + Phosphatidylglycerophosphate (ditetradec-7-enoyl, n-C14:1) in the cytosol. Phosphatidylglycerol synthase (n-C14:1) (EC 2.7.8.5), encoded by g.927.peg.1428.
- 1,2-Diacyl-sn-glycerol (dihexadecanoyl, n-C16:0) + ATP => ADP + H+ + 1,2-dihexadecanoyl-sn-glycerol 3-phosphate in the cytosol. diacylglycerol kinase (n-C16:0) (EC 2.7.1.107), encoded by g.927.peg.1509.
- CTP + H+ + 1,2-dihexadecanoyl-sn-glycerol 3-phosphate => CDP-1,2-dihexadecanoylglycerol + Diphosphate in the cytosol. CDP-diacylglycerol synthetase (n-C16:0) (EC 2.7.7.41), encoded by g.927.peg.1750.
- CDP-1,2-dihexadecanoylglycerol + Glycerol 3-phosphate => CMP + H+ + Phosphatidylglycerophosphate (dihexadecanoyl, n-C16:0) in the cytosol. Phosphatidylglycerol synthase (n-C16:0) (EC 2.7.8.5), encoded by g.927.peg.1428.
- 1,2-Diacyl-sn-glycerol (dihexadec-9-enoyl, n-C16:1) + ATP => ADP + H+ + 1,2-dihexadec-9-enoyl-sn-glycerol 3-phosphate in the cytosol. diacylglycerol kinase (n-C16:1) (EC 2.7.1.107), encoded by g.927.peg.1509.
- CTP + H+ + 1,2-dihexadec-9-enoyl-sn-glycerol 3-phosphate => CDP-1,2-dihexadec-9-enoylglycerol + Diphosphate in the cytosol. CDP-diacylglycerol synthetase (n-C16:1) (EC 2.7.7.41), encoded by g.927.peg.1750.
- CDP-1,2-dihexadec-9-enoylglycerol + Glycerol 3-phosphate => CMP + H+ + Phosphatidylglycerophosphate (dihexadec-9-enoyl, n-C16:1) in the cytosol. Phosphatidylglycerol synthase (n-C16:1) (EC 2.7.8.5), encoded by g.927.peg.1428.
- 1,2-Diacyl-sn-glycerol (dioctadec-11-enoyl, n-C18:1) + ATP => ADP + H+ + 1,2-dioctadec-11-enoyl-sn-glycerol 3-phosphate in the cytosol. diacylglycerol kinase (n-C18:1) (EC 2.7.1.107), encoded by g.927.peg.1509.
- CTP + H+ + 1,2-dioctadec-11-enoyl-sn-glycerol 3-phosphate => CDP-1,2-dioctadec-11-enoylglycerol + Diphosphate in the cytosol. CDP-diacylglycerol synthetase (n-C18:1) (EC 2.7.7.41), encoded by g.927.peg.1750.
- CDP-1,2-dioctadec-11-enoylglycerol + Glycerol 3-phosphate => CMP + H+ + Phosphatidylglycerophosphate (dioctadec-11-enoyl, n-C18:1) in the cytosol. Phosphatidylglycerol synthase (n-C18:1) (EC 2.7.8.5), encoded by g.927.peg.1428.
- Dodecanoyl-ACP (n-C12:0ACP) + Glycerol 3-phosphate => 1-acyl-sn-glycerol 3-phosphate(2-) + acyl carrier protein in the cytosol. glycerol-3-phosphate acyltransferase (C12:0) (EC 2.3.1.15), encoded by g.927.peg.791 and g.927.peg.582.
- 1-acyl-sn-glycerol 3-phosphate(2-) + Dodecanoyl-ACP (n-C12:0ACP) => acyl carrier protein + 1,2-didodecanoyl-sn-glycerol 3-phosphate in the cytosol. 1-tetradecanoyl-sn-glycerol 3-phosphate O-acyltransferase (n-C12:0) (EC 2.3.1.51), encoded by g.927.peg.564.
- Glycerol 3-phosphate + Myristoyl-ACP (n-C14:0ACP) => 1-tetradecanoyl-sn-glycerol 3-phosphate + acyl carrier protein in the cytosol. glycerol-3-phosphate acyltransferase (C14:0) (EC 2.3.1.15), encoded by g.927.peg.791 and g.927.peg.582.
- 1-tetradecanoyl-sn-glycerol 3-phosphate + Tetradecanoyl-CoA (n-C14:0CoA) => CoA + 1,2-ditetradecanoyl-sn-glycerol 3-phosphate in the cytosol. myristoyl-1-acylglycerol-3-phosphate O-acyltransferase (EC 2.3.1.51), encoded by g.927.peg.564.
- 1-tetradecanoyl-sn-glycerol 3-phosphate + Myristoyl-ACP (n-C14:0ACP) => acyl carrier protein + 1,2-ditetradecanoyl-sn-glycerol 3-phosphate in the cytosol. 1-tetradecanoyl-sn-glycerol 3-phosphate O-acyltransferase (n-C14:0) (EC 2.3.1.51), encoded by g.927.peg.564.
- Glycerol 3-phosphate + cis-tetradec-7-enoyl-[acyl-carrier protein] (n-C14:1) => 1-tetradec-7-enoyl-sn-glycerol 3-phosphate + acyl carrier protein in the cytosol. glycerol-3-phosphate acyltransferase (C14:1) (EC 2.3.1.15), encoded by g.927.peg.582 and g.927.peg.791.
- 1-tetradec-7-enoyl-sn-glycerol 3-phosphate + cis-tetradec-7-enoyl-[acyl-carrier protein] (n-C14:1) => acyl carrier protein + 1,2-ditetradec-7-enoyl-sn-glycerol 3-phosphate in the cytosol. 1-tetradec-7-enoyl-sn-glycerol 3-phosphate O-acyltransferase (n-C14:1) (EC 2.3.1.51), encoded by g.927.peg.564.
- Glycerol 3-phosphate + Palmitoyl-ACP (n-C16:0ACP) => 1-hexadecanoyl-sn-glycerol 3-phosphate + acyl carrier protein in the cytosol. glycerol-3-phosphate acyltransferase (C16:0) (EC 2.3.1.15), encoded by g.927.peg.791 and g.927.peg.582.
- 1-hexadecanoyl-sn-glycerol 3-phosphate + Palmitoyl-CoA (n-C16:0CoA) => CoA + 1,2-dihexadecanoyl-sn-glycerol 3-phosphate in the cytosol. palmitoyl-1-acylglycerol-3-phosphate O-acyltransferase (EC 2.3.1.51), encoded by g.927.peg.564.
- 1-hexadecanoyl-sn-glycerol 3-phosphate + Palmitoyl-ACP (n-C16:0ACP) => acyl carrier protein + 1,2-dihexadecanoyl-sn-glycerol 3-phosphate in the cytosol. 1-hexadecanoyl-sn-glycerol 3-phosphate O-acyltransferase (n-C16:0) (EC 2.3.1.51), encoded by g.927.peg.564.
- Glycerol 3-phosphate + cis-hexadec-9-enoyl-[acyl-carrier protein] (n-C16:1) => 1-hexadec-9-enoyl-sn-glycerol 3-phosphate + acyl carrier protein in the cytosol. glycerol-3-phosphate acyltransferase (C16:1) (EC 2.3.1.15), encoded by g.927.peg.582 and g.927.peg.791.
- 1-hexadec-9-enoyl-sn-glycerol 3-phosphate + cis-hexadec-9-enoyl-[acyl-carrier protein] (n-C16:1) => acyl carrier protein + 1,2-dihexadec-9-enoyl-sn-glycerol 3-phosphate in the cytosol. 1-hexadec-7-enoyl-sn-glycerol 3-phosphate O-acyltransferase (n-C16:1) (EC 2.3.1.51), encoded by g.927.peg.564.
- Glycerol 3-phosphate + Octadecanoyl-ACP (n-C18:0ACP) => 1-octadecanoyl-sn-glycerol 3-phosphate + acyl carrier protein in the cytosol. glycerol-3-phosphate acyltransferase (C18:0) (EC 2.3.1.15), encoded by g.927.peg.791 and g.927.peg.582.
- 1-octadecanoyl-sn-glycerol 3-phosphate + Stearoyl-CoA (n-C18:0CoA) => CoA + 1,2-dioctadecanoyl-sn-glycerol 3-phosphate in the cytosol. stearoyl-1-acylglycerol-3-phosphate O-acyltransferase (EC 2.3.1.51), encoded by g.927.peg.564.
- CTP + H+ + 1,2-dioctadecanoyl-sn-glycerol 3-phosphate => CDP-1,2-dioctadecanoylglycerol + Diphosphate in the cytosol. CDP-diacylglycerol synthetase (n-C18:0) (EC 2.7.7.41), encoded by g.927.peg.1750.
- CDP-1,2-dioctadecanoylglycerol + Glycerol 3-phosphate => CMP + H+ + Phosphatidylglycerophosphate (dioctadecanoyl, n-C18:0) in the cytosol. Phosphatidylglycerol synthase (n-C18:0) (EC 2.7.8.5), encoded by g.927.peg.1428.
- H2O + Phosphatidylglycerophosphate (dioctadecanoyl, n-C18:0) => Phosphatidylglycerol (dioctadecanoyl, n-C18:0) + phosphate in the cytosol. phosphatidylglycerol phosphate phosphatase (n-C18:0) (EC 3.1.3.27), no gene assigned.
- CDP-1,2-dioctadecanoylglycerol + L-serine => CMP + H+ + phosphatidylserine (dioctadecanoyl, n-C18:0) in the cytosol. Phosphatidylserine syntase (n-C18:0) (EC 2.7.8.8), no gene assigned.
- H+ + phosphatidylserine (dioctadecanoyl, n-C18:0) => CO2 + phosphatidylethanolamine (dioctadecanoyl, n-C18:0) in the cytosol. Phosphatidylserine decarboxylase (n-C18:0) (EC 4.1.1.65), no gene assigned.
- H2O + 1,2-dioctadecanoyl-sn-glycerol 3-phosphate => 1,2-Diacyl-sn-glycerol (dioctadecanoyl, n-C18:0) + phosphate in the cytosol. Phosphatidate phosphatase (n-C18:0) (EC 3.1.3.4), no gene assigned.
- 1,2-Diacyl-sn-glycerol (dioctadecanoyl, n-C18:0) + ATP => ADP + H+ + 1,2-dioctadecanoyl-sn-glycerol 3-phosphate in the cytosol. diacylglycerol kinase (n-C18:0) (EC 2.7.1.107), encoded by g.927.peg.1509.
- 1-octadecanoyl-sn-glycerol 3-phosphate + Octadecanoyl-ACP (n-C18:0ACP) => acyl carrier protein + 1,2-dioctadecanoyl-sn-glycerol 3-phosphate in the cytosol. 1-octadecanoyl-sn-glycerol 3-phosphate O-acyltransferase (n-C18:0) (EC 2.3.1.51), encoded by g.927.peg.564.
- Glycerol 3-phosphate + cis-octadec-11-enoyl-[acyl-carrier protein] (n-C18:1) => 1-octadec-11-enoyl-sn-glycerol 3-phosphate + acyl carrier protein in the cytosol. glycerol-3-phosphate acyltransferase (C18:1) (EC 2.3.1.15), encoded by g.927.peg.791 and g.927.peg.582.
- 1-octadec-11-enoyl-sn-glycerol 3-phosphate + cis-octadec-11-enoyl-[acyl-carrier protein] (n-C18:1) => acyl carrier protein + 1,2-dioctadec-11-enoyl-sn-glycerol 3-phosphate in the cytosol. 1-octadec-7-enoyl-sn-glycerol 3-phosphate O-acyltransferase (n-C18:1) (EC 2.3.1.51), encoded by g.927.peg.564.
- fa4coa,Anteiso-C15:0 CoA Anteisopentadecanoyl-CoA + Glycerol 3-phosphate + H+ => 1-anteisopentadecanoyl-sn-glycerol 3-phosphate (12-methyl-tetradecanoyl, anteiso-C15) + CoA in the cytosol. anteisopentadecanoyl-glycerol-3-phosphate O-acyltransferase (EC 2.3.1.15), encoded by g.927.peg.791 and g.927.peg.582.
- 1-anteisopentadecanoyl-sn-glycerol 3-phosphate (12-methyl-tetradecanoyl, anteiso-C15) + fa4coa,Anteiso-C15:0 CoA Anteisopentadecanoyl-CoA => CoA + H+ + 1,2-dianteisopentadecanoyl-sn-glycerol 3-phosphate (12-methyl-tetradecanoyl, anteiso-C15) in the cytosol. anteisopentadecanoyl-1-acylglycerol-3-phosphate O-acyltransferase (EC 2.3.1.51), encoded by g.927.peg.564.
- CTP + H+ + 1,2-dianteisopentadecanoyl-sn-glycerol 3-phosphate (12-methyl-tetradecanoyl, anteiso-C15) => CDP-1,2-dianteisopentadecanoylglycerol (12-methyl-tetradecanoyl, anteiso-C15) + Diphosphate in the cytosol. anteisopentadecanoyl-phosphatidate cytidylyltransferase (EC 2.7.7.41), encoded by g.927.peg.1750.
- CDP-1,2-dianteisopentadecanoylglycerol (12-methyl-tetradecanoyl, anteiso-C15) + Glycerol 3-phosphate => CMP + H+ + Phosphatidylglycerophosphate (12-methyl-tetradecanoyl, anteiso-C15) in the cytosol. anteisopentadecanoyl-CDPdiacylglycerolsn-glycerol-3-phosphate 3-phosphatidyltransferase (EC 2.7.8.5), encoded by g.927.peg.1428.
- Glycerol 3-phosphate + H+ + fa1coa,Iso-C14:0 CoA Isotetradecanoyl-CoA => 1-isotetradecanoyl-sn-glycerol 3-phosphate (12-methyl-tridecanoyl, iso-C14) + CoA in the cytosol. isotetradecanoyl-glycerol-3-phosphate O-acyltransferase (EC 2.3.1.15), encoded by g.927.peg.582 and g.927.peg.791.
- 1-isotetradecanoyl-sn-glycerol 3-phosphate (12-methyl-tridecanoyl, iso-C14) + fa1coa,Iso-C14:0 CoA Isotetradecanoyl-CoA => CoA + H+ + 1,2-diisotetradecanoyl-sn-glycerol 3-phosphate (12-methyl-tridecanoyl, iso-C14) in the cytosol. isotetradecanoyl-1-acylglycerol-3-phosphate O-acyltransferase (EC 2.3.1.51), encoded by g.927.peg.564.
- CTP + H+ + 1,2-diisotetradecanoyl-sn-glycerol 3-phosphate (12-methyl-tridecanoyl, iso-C14) => CDP-1,2-diisotetradecanoylglycerol (12-methyl-tridecanoyl, iso-C14) + Diphosphate in the cytosol. isotetradecanoyl-phosphatidate cytidylyltransferase (EC 2.7.7.41), encoded by g.927.peg.1750.
- CDP-1,2-diisotetradecanoylglycerol (12-methyl-tridecanoyl, iso-C14) + Glycerol 3-phosphate => CMP + H+ + Phosphatidylglycerophosphate (12-methyltridecanoyl, iso-C14) in the cytosol. isotetradecanoyl-CDPdiacylglycerolsn-glycerol-3-phosphate 3-phosphatidyltransferase (EC 2.7.8.5), encoded by g.927.peg.1428.
- Glycerol 3-phosphate + H+ + fa3coa,Iso-C15:0 CoA Isopentadecanoyl-CoA => 1-isopentadecanoyl-sn-glycerol 3-phosphate (13-methyl-tetradecanoyl, iso-C15) + CoA in the cytosol. isopentadecanoyl-glycerol-3-phosphate O-acyltransferase (EC 2.3.1.15), encoded by g.927.peg.791 and g.927.peg.582.
- 1-isopentadecanoyl-sn-glycerol 3-phosphate (13-methyl-tetradecanoyl, iso-C15) + fa3coa,Iso-C15:0 CoA Isopentadecanoyl-CoA => CoA + H+ + 1,2-diisopentadecanoyl-sn-glycerol 3-phosphate (13-methyl-tetradecanoyl, iso-C15) in the cytosol. isopentadecanoyl-1-acylglycerol-3-phosphate O-acyltransferase (EC 2.3.1.51), encoded by g.927.peg.564.
- CTP + H+ + 1,2-diisopentadecanoyl-sn-glycerol 3-phosphate (13-methyl-tetradecanoyl, iso-C15) => CDP-1,2-diisopentadecanoylglycerol (13-methyl-tetradecanoyl, iso-C15) + Diphosphate in the cytosol. isopentadecanoyl-phosphatidate cytidylyltransferase (EC 2.7.7.41), encoded by g.927.peg.1750.
- CDP-1,2-diisopentadecanoylglycerol (13-methyl-tetradecanoyl, iso-C15) + Glycerol 3-phosphate => CMP + H+ + Phosphatidylglycerophosphate (13-methyltetradecanoyl, iso-C15) in the cytosol. isopentadecanoyl-CDPdiacylglycerolsn-glycerol-3-phosphate 3-phosphatidyltransferase (EC 2.7.8.5), encoded by g.927.peg.1428.
- Glycerol 3-phosphate + H+ + fa6coa,Iso-C16:0 CoA Isohexadecanoyl-CoA => 1-isohexadecanoyl-sn-glycerol 3-phosphate (14-methyl-pentadecanoyl, iso-C16) + CoA in the cytosol. isohexadecanoyl-glycerol-3-phosphate O-acyltransferase (EC 2.3.1.15), encoded by g.927.peg.791 and g.927.peg.582.
- 1-isohexadecanoyl-sn-glycerol 3-phosphate (14-methyl-pentadecanoyl, iso-C16) + fa6coa,Iso-C16:0 CoA Isohexadecanoyl-CoA => CoA + H+ + 1,2-diisohexadecanoyl-sn-glycerol 3-phosphate (14-methyl-pentadecanoyl, iso-C16) in the cytosol. isohexadecanoyl-1-acylglycerol-3-phosphate O-acyltransferase (EC 2.3.1.51), encoded by g.927.peg.564.
- CTP + H+ + 1,2-diisohexadecanoyl-sn-glycerol 3-phosphate (14-methyl-pentadecanoyl, iso-C16) => CDP-1,2-diisohexadecanoylglycerol (14-methyl-pentadecanoyl, iso-C16) + Diphosphate in the cytosol. isohexadecanoyl-phosphatidate cytidylyltransferase (EC 2.7.7.41), encoded by g.927.peg.1750.
- CDP-1,2-diisohexadecanoylglycerol (14-methyl-pentadecanoyl, iso-C16) + Glycerol 3-phosphate => CMP + H+ + Phosphatidylglycerophosphate (14-methylpentadecanoyl, iso-C16) in the cytosol. isohexadecanoyl-CDPdiacylglycerolsn-glycerol-3-phosphate 3-phosphatidyltransferase (EC 2.7.8.5), encoded by g.927.peg.1428.
- CTP + Glycerol 3-phosphate + H+ => CDPglycerol + Diphosphate in the cytosol. glycerol-3-phosphate cytidylyltransferase (EC 2.7.7.39), no gene assigned.
- Glycerol 3-phosphate + NAD+ <=> Dihydroxyacetone phosphate + H+ + NADH in the cytosol. Glycerol-3-Phosphate Dehydrogenase (NAD) (EC 1.1.1.94), encoded by g.927.peg.1646 or g.927.peg.1646.
- Glycerol 3-phosphate + NADP+ => Dihydroxyacetone phosphate + H+ + NADPH in the cytosol. glycerol-3-phosphate dehydrogenase (NADP) (EC 1.1.1.94), encoded by g.927.peg.1646 or g.927.peg.1646.
- 1,2-Dianteisopentadecanoyl-sn-glycerol + ATP => ADP + H+ + 1,2-dianteisopentadecanoyl-sn-glycerol 3-phosphate (12-methyl-tetradecanoyl, anteiso-C15) in the cytosol. anteisopentadecanoyl-Diacylglycerol kinase (EC 2.7.1.107), encoded by g.927.peg.1509.
- 1,2-Diisohexadecanoyl-sn-glycerol + ATP => ADP + H+ + 1,2-diisohexadecanoyl-sn-glycerol 3-phosphate (14-methyl-pentadecanoyl, iso-C16) in the cytosol. isohexadecanoyl-Diacylglycerol kinase (EC 2.7.1.107), encoded by g.927.peg.1509.
- 1,2-Diisopentadecanoyl-sn-glycerol + ATP => ADP + H+ + 1,2-diisopentadecanoyl-sn-glycerol 3-phosphate (13-methyl-tetradecanoyl, iso-C15) in the cytosol. isopentadecanoyl-Diacylglycerol kinase (EC 2.7.1.107), encoded by g.927.peg.1509.
- 1,2-Diisotetradecanoyl-sn-glycerol + ATP => ADP + H+ + 1,2-diisotetradecanoyl-sn-glycerol 3-phosphate (12-methyl-tridecanoyl, iso-C14) in the cytosol. isotetradecanoyl-Diacylglycerol kinase (EC 2.7.1.107), encoded by g.927.peg.1509.
- Acetoacetyl-ACP + CO2 + CoA => Acetyl-CoA + H+ + Malonyl-[acyl-carrier protein] in the cytosol. Malonyl-ACP synthase, no gene assigned.
- CTP + O-phosphonatoethanaminium(1-) + H+ => CDP-ethanolamine(1-) + Diphosphate in the cytosol. Phosphoethanolamine Cytidyltransferase (EC 2.7.7.14), encoded by g.927.peg.1155.